Mada85 (Talon-Jost/SynCom): formaldehyde assimilation III (dihydroxyacetone cycle)
Organism: an organism or community that the file does not name
27 reactions and 9 genes.

1. D-Fructose-1,6-bisphosphate 1-phosphohydrolase, EC 3.1.3.11
   H2O + D-fructose-1,6-bisphosphate → Phosphate + D-fructose-6-phosphate  (cytosol)
   Genes: gnl_DSMZ_unitig_0_quiver_consensus_603768_602806
   KEGG R00762; MetaNetX MNXR106670

2. D-Fructose 6-phosphate:D-glyceraldehyde-3-phosphate glycolaldehyde transferase, EC 2.2.1.1
   D-fructose-6-phosphate + Glyceraldehyde3-phosphate ⇌ D-Xylulose5-phosphate + D-Erythrose4-phosphate  (cytosol)
   Genes: gnl_DSMZ_unitig_0_quiver_consensus_1717538_1719547
   KEGG R01067; MetaNetX MNXR106812

3. D-Xylulose-5-phosphate:formaldehyde glycolaldehydetransferase, EC 2.2.1.3
   Formaldehyde + D-Xylulose5-phosphate → Glycerone + Glyceraldehyde3-phosphate  (cytosol)
   Genes: gnl_DSMZ_unitig_0_quiver_consensus_1717538_1719547
   KEGG R01440; MetaNetX MNXR106991

4. D-glyceraldehyde-3-phosphate aldose-ketose-isomerase, EC 5.3.1.1
   Glyceraldehyde3-phosphate ⇌ Glycerone-phosphate  (cytosol)
   Genes: gnl_DSMZ_unitig_0_quiver_consensus_1727496_1726726
   KEGG R01015; MetaNetX MNXR104918

5. D-fructose-1,6-bisphosphate D-glyceraldehyde-3-phosphate-lyase (glycerone-phosphate-forming), EC 4.1.2.13, 4.1.2.7
   D-fructose-1,6-bisphosphate ⇌ Glycerone-phosphate + Glyceraldehyde3-phosphate  (cytosol)
   Genes: gnl_DSMZ_unitig_0_quiver_consensus_216934_217911
   KEGG R01068; MetaNetX MNXR99459

6. Sedoheptulose 1,7-bisphosphate D-glyceraldehyde-3-phosphate-lyase, EC 4.1.2.13, 4.1.2.7
   Sedoheptulose 1,7-bisphosphate ⇌ Glycerone-phosphate + D-Erythrose4-phosphate  (cytosol)
   Genes: gnl_DSMZ_unitig_0_quiver_consensus_216934_217911
   KEGG R01829; MetaNetX MNXR99461

7. D-Fructose 1-phosphate D-glyceraldehyde-3-phosphate-lyase, EC 4.1.2.13, 4.1.2.7
   D-fructose-1-phosphate ⇌ Glycerone-phosphate + D-Glyceraldehyde  (cytosol)
   Genes: gnl_DSMZ_unitig_0_quiver_consensus_216934_217911
   KEGG R02568; MetaNetX MNXR99460

8. beta-D-fructose-1,6-bisphosphate D-glyceraldehyde-3-phosphate-lyase (glycerone-phosphate-forming), EC 4.1.2.13, 4.1.2.7
   1,6-di-O-phosphonato-beta-D-fructofuranose ⇌ Glycerone-phosphate + Glyceraldehyde3-phosphate  (cytosol)
   Genes: gnl_DSMZ_unitig_0_quiver_consensus_216934_217911

9. D-Glyceraldehyde-3-phosphate:NAD+ oxidoreductase(phosphorylating), EC 1.2.1.12
   Phosphate + NAD + Glyceraldehyde3-phosphate ⇌ H+ + NADH + 1,3-Bisphospho-D-glycerate  (cytosol)
   Genes: gnl_DSMZ_unitig_0_quiver_consensus_1729758_1728790 or gnl_DSMZ_unitig_0_quiver_consensus_3072905_3071508
   KEGG R01061; MetaNetX MNXR100040

10. ATP:3-phospho-D-glycerate 1-phosphotransferase, EC 2.7.2.3
   ATP + 3-Phosphoglycerate ⇌ ADP + 1,3-Bisphospho-D-glycerate  (cytosol)
   Genes: gnl_DSMZ_unitig_0_quiver_consensus_1728688_1727522
   KEGG R01512; MetaNetX MNXR102538

11. Sedoheptulose-7-phosphate:D-glyceraldehyde-3-phosphate glycolaldehyde transferase, EC 2.2.1.1
   Glyceraldehyde3-phosphate + Sedoheptulose7-phosphate ⇌ ribose-5-phosphate + D-Xylulose5-phosphate  (cytosol)
   Genes: gnl_DSMZ_unitig_0_quiver_consensus_1717538_1719547
   MetaNetX MNXR107105

12. D-ribose-5-phosphate aldose-ketose-isomerase, EC 5.3.1.6
   ribose-5-phosphate ⇌ D-Ribulose5-phosphate  (cytosol)
   MetaNetX MNXR106809

13. D-Ribulose-5-phosphate 3-epimerase, EC 5.1.3.1
   D-Ribulose5-phosphate ⇌ D-Xylulose5-phosphate  (cytosol)
   Genes: gnl_DSMZ_unitig_0_quiver_consensus_1819309_1818737
   KEGG R01529; MetaNetX MNXR104083

14. D-xylulose-5-phosphate:thiamin diphosphate glycolaldehydetransferase, EC 2.2.1.1
   TPP + D-Xylulose5-phosphate ⇌ Glyceraldehyde3-phosphate + 2-(1,2-Dihydroxyethyl)-TPP  (cytosol)
   Genes: gnl_DSMZ_unitig_0_quiver_consensus_1717538_1719547
   KEGG R06861; MetaNetX MNXR110598

15. sedoheptulose-7-phosphate:D-glyceraldehyde-3-phosphate glyceronetransferase, EC 2.2.1.2
   Glyceraldehyde3-phosphate + Sedoheptulose7-phosphate ⇌ D-fructose-6-phosphate + D-Erythrose4-phosphate  (cytosol)
   Genes: gnl_DSMZ_unitig_0_quiver_consensus_1719607_1720692
   KEGG R08575; MetaNetX MNXR112107

16. beta-D-Fructose 6-phosphate:D-glyceraldehyde-3-phosphate glycolaldehyde transferase, EC 2.2.1.1
   Glyceraldehyde3-phosphate + 6-O-phosphonato-beta-D-fructofuranose ⇌ D-Xylulose5-phosphate + D-Erythrose4-phosphate  (cytosol)
   Genes: gnl_DSMZ_unitig_0_quiver_consensus_1717538_1719547

17. Sedoheptulose-7-phosphate:D-glyceraldehyde-3-phosphate glycolaldehyde transferase, EC 2.2.1.1
   Glyceraldehyde3-phosphate + Sedoheptulose7-phosphate ⇌ D-Xylulose5-phosphate + alpha-D-Ribose 5-phosphate  (cytosol)
   Genes: gnl_DSMZ_unitig_0_quiver_consensus_1717538_1719547

18. D-ribose-5-phosphate aldose-ketose-isomerase, EC 5.3.1.6
   alpha-D-Ribose 5-phosphate ⇌ D-Ribulose5-phosphate  (cytosol)

19. sedoheptulose-7-phosphate:D-glyceraldehyde-3-phosphate glycolaldehydetransferase, EC 2.2.1.1
   Aminofructose 6-phosphate + alpha-D-Ribose 5-phosphate ⇌ Sedoheptulose7-phosphate + Iminoerythrose 4-phosphate  (cytosol)
   Genes: gnl_DSMZ_unitig_0_quiver_consensus_1717538_1719547

20. sedoheptulose-7-phosphate:D-glyceraldehyde-3-phosphate glycolaldehydetransferase, EC 2.2.1.1
   ribose-5-phosphate + Aminofructose 6-phosphate ⇌ Sedoheptulose7-phosphate + Iminoerythrose 4-phosphate  (cytosol)
   Genes: gnl_DSMZ_unitig_0_quiver_consensus_1717538_1719547
   MetaNetX MNXR110376

21. D-Sedoheptulose-7-phosphate:thiamin diphosphate glycolaldehydetransferase, EC 2.2.1.1
   TPP + Sedoheptulose7-phosphate ⇌ ribose-5-phosphate + 2-(1,2-Dihydroxyethyl)-TPP  (cytosol)
   Genes: gnl_DSMZ_unitig_0_quiver_consensus_1717538_1719547
   MetaNetX MNXR110600

22. alpha,beta-Dihydroxyethyl-TPP:formaldehyde glycolaldehydetransferase, EC 2.2.1.3
   Formaldehyde + 2-(1,2-Dihydroxyethyl)-TPP → TPP + Glycerone  (cytosol)
   Genes: gnl_DSMZ_unitig_0_quiver_consensus_1717538_1719547
   KEGG R06862; MetaNetX MNXR110599

23. D-Sedoheptulose-7-phosphate:thiamin diphosphate glycolaldehydetransferase, EC 2.2.1.1
   TPP + Sedoheptulose7-phosphate ⇌ 2-(1,2-Dihydroxyethyl)-TPP + alpha-D-Ribose 5-phosphate  (cytosol)
   Genes: gnl_DSMZ_unitig_0_quiver_consensus_1717538_1719547

24. ATP:glycerone phosphotransferase, EC 2.7.1.29
   ATP + Glycerone → H+ + ADP + Glycerone-phosphate  (cytosol)
   KEGG R01011; MetaNetX MNXR97361

25. beta-D-Fructose 1,6-bisphosphate 1-phosphohydrolase, EC 3.1.3.11
   H2O + 1,6-di-O-phosphonato-beta-D-fructofuranose → Phosphate + 6-O-phosphonato-beta-D-fructofuranose  (cytosol)
   Genes: gnl_DSMZ_unitig_0_quiver_consensus_603768_602806

26. Fructose-bisphosphatase, EC 3.1.3.11
   H2O + 1,6-di-O-phosphonato-beta-D-fructofuranose → Phosphate + D-fructose-6-phosphate  (cytosol)
   Genes: gnl_DSMZ_unitig_0_quiver_consensus_603768_602806

27. Ribulose Phosphate 3 Epimerase, EC 5.1.3.1
   L-ribulose-5-phosphate ⇌ L-Xylulose 5-phosphate  (cytosol)
   Genes: gnl_DSMZ_unitig_0_quiver_consensus_1819309_1818737